Glutamate metabolism in an organism or community that the file does not name
Subsystem of lane821s003037_bin.1.p (franciscozorrilla/soil_auxo), a genome-scale metabolic model of an organism or community that the file does not name. It holds 4 reactions and 7 genes.
The model file names no subsystems; reactions are grouped by the subsystem or pathway that their identifiers have in BiGG, VMH, KEGG or MetaCyc, so a group may be only a fragment of its pathway.

- L-Glutamine + H2O => L-Glutamate + Ammonium in the periplasm. Glutaminase (EC 1.4.1.13, 1.4.7.1, 3.5.1.2, 3.5.1.38, 4.3.3.6, 6.3.4.2, 6.3.5.2, 6.3.5.4, 6.3.5.5), encoded by NODE_5_length_507055_cov_421_790113_100.
- ATP + L-Glutamate + Ammonium => ADP + L-Glutamine + H+ + Phosphate in the cytosol. Glutamine synthetase (EC 6.3.1.2), encoded by NODE_1_length_1559792_cov_424_645268_885 or NODE_2_length_962500_cov_392_944543_110.
- 2-Oxoglutarate + L-Glutamine + H+ + NADPH => 2 L-Glutamate + NADP+ in the cytosol. Glutamate synthase (NADPH) (EC 1.4.1.13), encoded by NODE_3_length_614506_cov_532_112420_406 or NODE_6_length_462789_cov_481_923985_207 or (NODE_2_length_962500_cov_392_944543_154 and NODE_6_length_462789_cov_481_923985_207).
- L-Glutamate + H2O + NADP+ <=> 2-Oxoglutarate + H+ + NADPH + Ammonium in the cytosol. Glutamate dehydrogenase (NADP) (EC 1.4.1.13, 1.4.1.3, 1.4.1.4), encoded by NODE_1_length_1559792_cov_424_645268_639.